Path2Models BMID000000140586: Xylene degradation
Organism: Haemophilus ducreyi (strain 35000HP / ATCC 700724)
1 reaction.
The model assigns no subsystems; reactions are grouped by the KEGG pathway of their KEGG reaction, so a group may be only a fragment of its pathway. Arrows are two-way because the pipeline did not curate directions.

- H(+) + NADH(2-) + acetyl-CoA(4-) <-> CoA + acetaldehyde + NAD(+) in the intracellular. acetaldehyde:NAD+ oxidoreductase (CoA-acetylating) (EC 1.2.1.10), no gene assigned. KEGG R00228.